AGORA2 Escherichia coli UMN026: Transport, periplasmatic (part 5 of 6)
Organism: Escherichia coli UMN026
1149 reactions.

reaction | equation | compartment | EC | gene rule | PMID
D-Mannitol diffusion extracellular to periplasm | D-Mannitol [extracellular space] ⇌ D-Mannitol [periplasm] | several | - | - | -
mannitol transport via PEP:Pyr PTS, periplasmatic | D-Mannitol [periplasm] + Phosphoenolpyruvate [cytosol] → D-Mannitol 1-phosphate [cytosol] + Pyruvate [cytosol] | several | - | - | -
3-(n-Morpholino)Propanesulfonic Acid diffusion extracellular to periplasm | 3-(n-Morpholino)Propanesulfonic Acid [extracellular space] ⇌ 3-(n-Morpholino)Propanesulfonic Acid [periplasm] | several | - | - | -
MOPS transport via ABC system, periplasmatic | ATP [cytosol] + H2O [cytosol] + 3-(n-Morpholino)Propanesulfonic Acid [periplasm] → ADP [cytosol] + H+ [cytosol] + 3-(n-Morpholino)Propanesulfonic Acid [cytosol] + phosphate [cytosol] | several | - | - | -
Menaquinone 7 secretion, periplasmatic | Menaquinone 7 [cytosol] → Menaquinone 7 [periplasm] | several | - | - | -
Menaquinone 7 diffusion extracellular to periplasm | Menaquinone 7 [extracellular space] ⇌ Menaquinone 7 [periplasm] | several | - | - | -
Morphine 3-Glucuronide diffusion extracellular to periplasm | Morphine 3-Glucuronide [extracellular space] ⇌ Morphine 3-Glucuronide [periplasm] | several | - | - | -
Glucuronate transport in via proton symport Morphine 3-Glucuronide, periplasmatic | H+ [periplasm] + Morphine 3-Glucuronide [periplasm] → H+ [cytosol] + Morphine 3-Glucuronide [cytosol] | several | - | - | -
Morphine 6-Glucuronide diffusion extracellular to periplasm | Morphine 6-Glucuronide [extracellular space] ⇌ Morphine 6-Glucuronide [periplasm] | several | - | - | -
Glucuronate transport in via proton symport Morphine 6-Glucuronide, periplasmatic | H+ [periplasm] + Morphine 6-Glucuronide [periplasm] → H+ [cytosol] + Morphine 6-Glucuronide [cytosol] | several | - | - | -
beta-glucuronidase reaction product export Morphine, periplasmatic | Morphine [cytosol] → Morphine [periplasm] | several | - | - | -
Morphine diffusion extracellular to periplasm | Morphine [extracellular space] ⇌ Morphine [periplasm] | several | - | - | -
methanesulfonate diffusion extracellular to periplasm | methanesulfonate [extracellular space] ⇌ methanesulfonate [periplasm] | several | - | - | -
methanesulfonate transport via ABC system (periplasm), periplasmatic | ATP [cytosol] + H2O [cytosol] + methanesulfonate [periplasm] → ADP [cytosol] + H+ [cytosol] + methanesulfonate [cytosol] + phosphate [cytosol] | several | - | - | -
Transport of Thf, Extracellular , periplasmatic | 5-Methyltetrahydrofolate [cytosol] → 5-Methyltetrahydrofolate [periplasm] | several | - | - | -
Metronidazole Beta-D-Glucuronide diffusion extracellular to periplasm | Metronidazole Beta-D-Glucuronide [extracellular space] ⇌ Metronidazole Beta-D-Glucuronide [periplasm] | several | - | - | -
Glucuronate transport in via proton symport Metronidazole Beta-D-Glucuronide, periplasmatic | H+ [periplasm] + Metronidazole Beta-D-Glucuronide [periplasm] → H+ [cytosol] + Metronidazole Beta-D-Glucuronide [cytosol] | several | - | - | -
beta-glucuronidase reaction product export Metronidazole, periplasmatic | Metronidazole [cytosol] → Metronidazole [periplasm] | several | - | - | -
Metronidazole diffusion extracellular to periplasm | Metronidazole [extracellular space] ⇌ Metronidazole [periplasm] | several | - | - | -
Sodium diffusion extracellular to periplasm | Sodium [extracellular space] ⇌ Sodium [periplasm] | several | - | - | -
Nicotinic acid transport by proton symport reversible, periplasmatic | H+ [cytosol] + Nicotinate [cytosol] ⇌ H+ [periplasm] + Nicotinate [periplasm] | several | - | - | -
Nicotinate diffusion extracellular to periplasm | Nicotinate [extracellular space] ⇌ Nicotinate [periplasm] | several | - | - | -
Sodium Proton Antiporter (H:Na Is 1:1), periplasmatic | H+ [periplasm] + Sodium [cytosol] ⇌ H+ [cytosol] + Sodium [periplasm] | several | - | - | -
Nicotinamide transport by proton symport reversible, periplasmatic | H+ [cytosol] + Nicotinamide [cytosol] ⇌ H+ [periplasm] + Nicotinamide [periplasm] | several | - | - | -
Nicotinamide diffusion extracellular to periplasm | Nicotinamide [extracellular space] ⇌ Nicotinamide [periplasm] | several | - | - | -
Nitrosochloramphenicol diffusion extracellular to periplasm | Nitrosochloramphenicol [extracellular space] ⇌ Nitrosochloramphenicol [periplasm] | several | - | - | -
Transport of Ammonium ion, periplasmatic | Ammonium [periplasm] ⇌ Ammonium [cytosol] | several | - | - | -
Ammonium diffusion extracellular to periplasm | Ammonium [extracellular space] ⇌ Ammonium [periplasm] | several | - | - | -
NMN diffusion extracellular to periplasm | NMN [extracellular space] ⇌ NMN [periplasm] | several | - | - | -
NMN permease, periplasmatic | NMN [periplasm] → NMN [cytosol] | several | - | - | -
Nitrite diffusion extracellular to periplasm | Nitrite [extracellular space] ⇌ Nitrite [periplasm] | several | - | - | -
nitrite transport in via proton symport, irreversible, periplasmatic | H+ [periplasm] + Nitrite [periplasm] → H+ [cytosol] + Nitrite [cytosol] | several | - | - | -
nitrate transport in via nitrite antiport, periplasmatic | Nitrite [cytosol] + Nitrate [periplasm] → Nitrite [periplasm] + Nitrate [cytosol] | several | - | - | -
Nitrate diffusion extracellular to periplasm | Nitrate [extracellular space] ⇌ Nitrate [periplasm] | several | - | - | -
nitrate transport via ABC system, periplasmatic | ATP [cytosol] + H2O [cytosol] + Nitrate [periplasm] → ADP [cytosol] + H+ [cytosol] + Nitrate [cytosol] + phosphate [cytosol] | several | 3.6.3.26 | - | -
Nisoldipine (M5) Glucuronide diffusion extracellular to periplasm | Nisoldipine (M5) Glucuronide [extracellular space] ⇌ Nisoldipine (M5) Glucuronide [periplasm] | several | - | - | -
Glucuronate transport in via proton symport Nisoldipine (M5) Glucuronide, periplasmatic | H+ [periplasm] + Nisoldipine (M5) Glucuronide [periplasm] → H+ [cytosol] + Nisoldipine (M5) Glucuronide [cytosol] | several | - | - | -
beta-glucuronidase reaction product export Nisoldipine (M5), periplasmatic | Nisoldipine (M5) [cytosol] → Nisoldipine (M5) [periplasm] | several | - | - | -
Nisoldipine (M5) diffusion extracellular to periplasm | Nisoldipine (M5) [extracellular space] ⇌ Nisoldipine (M5) [periplasm] | several | - | - | -
Norverapamil Glucuronide diffusion extracellular to periplasm | Norverapamil Glucuronide [extracellular space] ⇌ Norverapamil Glucuronide [periplasm] | several | - | - | -
Glucuronate transport in via proton symport Norverapamil Glucuronide, periplasmatic | H+ [periplasm] + Norverapamil Glucuronide [periplasm] → H+ [cytosol] + Norverapamil Glucuronide [cytosol] | several | - | - | -
Norverapamil diffusion extracellular to periplasm | Norverapamil [extracellular space] ⇌ Norverapamil [periplasm] | several | - | - | -
Nitrazepam, Benzalin, Neozepam diffusion extracellular to periplasm | Nitrazepam, Benzalin, Neozepam [extracellular space] ⇌ Nitrazepam, Benzalin, Neozepam [periplasm] | several | - | - | -
N-Hydroxylated Phenacetin Glucuronide diffusion extracellular to periplasm | N-Hydroxylated Phenacetin Glucuronide [extracellular space] ⇌ N-Hydroxylated Phenacetin Glucuronide [periplasm] | several | - | - | -
Glucuronate transport in via proton symport N-Hydroxylated Phenacetin Glucuronide, periplasmatic | N-Hydroxylated Phenacetin Glucuronide [periplasm] + H+ [periplasm] → N-Hydroxylated Phenacetin Glucuronide [cytosol] + H+ [cytosol] | several | - | - | -
beta-glucuronidase reaction product export N-Hydroxylated Phenacetin, periplasmatic | N-Hydroxylated Phenacetin [cytosol] → N-Hydroxylated Phenacetin [periplasm] | several | - | - | -
N-Hydroxylated Phenacetin diffusion extracellular to periplasm | N-Hydroxylated Phenacetin [extracellular space] ⇌ N-Hydroxylated Phenacetin [periplasm] | several | - | - | -
O2 transport in via diffusion, periplasmatic | O2 [periplasm] → O2 [cytosol] | several | - | - | -
O2 diffusion extracellular to periplasm | O2 [extracellular space] ⇌ O2 [periplasm] | several | - | - | -
octadecanoate (n-C18:0) diffusion extracellular to periplasm | octadecanoate (n-C18:0) [extracellular space] ⇌ octadecanoate (n-C18:0) [periplasm] | several | - | - | -
Octadecanoate transport via proton symport, periplasmatic | H+ [periplasm] + octadecanoate (n-C18:0) [periplasm] → H+ [cytosol] + octadecanoate (n-C18:0) [cytosol] | several | - | - | -
O-Desmethylepigalantamine Glucuronide diffusion extracellular to periplasm | O-Desmethylepigalantamine Glucuronide [extracellular space] ⇌ O-Desmethylepigalantamine Glucuronide [periplasm] | several | - | - | -
Glucuronate transport in via proton symport O-Desmethylepigalantamine Glucuronide, periplasmatic | H+ [periplasm] + O-Desmethylepigalantamine Glucuronide [periplasm] → H+ [cytosol] + O-Desmethylepigalantamine Glucuronide [cytosol] | several | - | - | -
beta-glucuronidase reaction product export O-Desmethylepigalantamine, periplasmatic | O-Desmethylepigalantamine [cytosol] → O-Desmethylepigalantamine [periplasm] | several | - | - | -
O-Desmethylepigalantamine diffusion extracellular to periplasm | O-Desmethylepigalantamine [extracellular space] ⇌ O-Desmethylepigalantamine [periplasm] | several | - | - | -
O-Desmethylgalantamine Glucuronide diffusion extracellular to periplasm | O-Desmethylgalantamine Glucuronide [extracellular space] ⇌ O-Desmethylgalantamine Glucuronide [periplasm] | several | - | - | -
Glucuronate transport in via proton symport O-Desmethylgalantamine Glucuronide, periplasmatic | H+ [periplasm] + O-Desmethylgalantamine Glucuronide [periplasm] → H+ [cytosol] + O-Desmethylgalantamine Glucuronide [cytosol] | several | - | - | -
beta-glucuronidase reaction product export O-Desmethylgalantamine, periplasmatic | O-Desmethylgalantamine [cytosol] → O-Desmethylgalantamine [periplasm] | several | - | - | -
O-Desmethylgalantamine diffusion extracellular to periplasm | O-Desmethylgalantamine [extracellular space] ⇌ O-Desmethylgalantamine [periplasm] | several | - | - | -
Etravarine Monohydroxylated Glucuronide (M7) diffusion extracellular to periplasm | Etravarine Monohydroxylated Glucuronide (M7) [extracellular space] ⇌ Etravarine Monohydroxylated Glucuronide (M7) [periplasm] | several | - | - | -
Glucuronate transport in via proton symport Etravarine Monohydroxylated Glucuronide (M7), periplasmatic | H+ [periplasm] + Etravarine Monohydroxylated Glucuronide (M7) [periplasm] → H+ [cytosol] + Etravarine Monohydroxylated Glucuronide (M7) [cytosol] | several | - | - | -
beta-glucuronidase reaction product export Etravarine Monohydroxylated (M1  M2  M3), periplasmatic | Etravarine Monohydroxylated (M1, M2, M3) [cytosol] → Etravarine Monohydroxylated (M1, M2, M3) [periplasm] | several | - | - | -
Etravarine Monohydroxylated (M1, M2, M3) diffusion extracellular to periplasm | Etravarine Monohydroxylated (M1, M2, M3) [extracellular space] ⇌ Etravarine Monohydroxylated (M1, M2, M3) [periplasm] | several | - | - | -
Phenobarbital O-Glucuronide diffusion extracellular to periplasm | Phenobarbital O-Glucuronide [extracellular space] ⇌ Phenobarbital O-Glucuronide [periplasm] | several | - | - | -
Glucuronate transport in via proton symport Phenobarbital O-Glucuronide, periplasmatic | H+ [periplasm] + Phenobarbital O-Glucuronide [periplasm] → H+ [cytosol] + Phenobarbital O-Glucuronide [cytosol] | several | - | - | -
beta-glucuronidase reaction product export P-Hydroxyphenobarbital, periplasmatic | P-Hydroxyphenobarbital [cytosol] → P-Hydroxyphenobarbital [periplasm] | several | - | - | -
P-Hydroxyphenobarbital diffusion extracellular to periplasm | P-Hydroxyphenobarbital [extracellular space] ⇌ P-Hydroxyphenobarbital [periplasm] | several | - | - | -
phenylacetate diffusion extracellular to periplasm | phenylacetate [extracellular space] ⇌ phenylacetate [periplasm] | several | - | - | -
phenylacetate transport in via proton symporter, periplasmatic | H+ [periplasm] + phenylacetate [periplasm] ⇌ H+ [cytosol] + phenylacetate [cytosol] | several | - | - | -
Lead diffusion extracellular to periplasm | Lead [extracellular space] ⇌ Lead [periplasm] | several | - | - | -
Lead (Pb+2) ABC transporter, periplasmatic | ATP [cytosol] + H2O [cytosol] + Lead [cytosol] → ADP [cytosol] + H+ [cytosol] + Lead [periplasm] + phosphate [cytosol] | several | - | - | -
p-Cresol diffusion extracellular to periplasm | p-Cresol [extracellular space] ⇌ p-Cresol [periplasm] | several | - | - | -
p-cresol transport via proton symport, periplasmatic | H+ [periplasm] + p-Cresol [periplasm] ⇌ H+ [cytosol] + p-Cresol [cytosol] | several | - | - | -
Protoheme diffusion extracellular to periplasm | Protoheme [extracellular space] ⇌ Protoheme [periplasm] | several | - | - | -
Heme transport via ABC system, periplasmatic | ATP [cytosol] + H2O [cytosol] + Protoheme [periplasm] → ADP [cytosol] + H+ [cytosol] + Protoheme [cytosol] + phosphate [cytosol] | several | - | - | -
L-phenylalanine diffusion extracellular to periplasm | L-phenylalanine [extracellular space] ⇌ L-phenylalanine [periplasm] | several | - | - | -
L-phenylalanine transport via proton symport, periplasmatic | H+ [periplasm] + L-phenylalanine [periplasm] → H+ [cytosol] + L-phenylalanine [cytosol] | several | - | - | -
Transport of L-Phenylalanine  via Diffusion, periplasmatic | L-phenylalanine [periplasm] ⇌ L-phenylalanine [cytosol] | several | - | - | -
3-(3-Hydroxyphenyl)Propionate Glucuronide diffusion extracellular to periplasm | 3-(3-Hydroxyphenyl)Propionate Glucuronide [extracellular space] ⇌ 3-(3-Hydroxyphenyl)Propionate Glucuronide [periplasm] | several | - | - | -
Glucuronate transport in via proton symport 3-(3-Hydroxyphenyl)Propionate Glucuronide, periplasmatic | H+ [periplasm] + 3-(3-Hydroxyphenyl)Propionate Glucuronide [periplasm] → H+ [cytosol] + 3-(3-Hydroxyphenyl)Propionate Glucuronide [cytosol] | several | - | - | -
beta-glucuronidase reaction product export 3-(3-hydroxyphenyl)propionate, periplasmatic | p-hydroxyphenylpropionic acid [cytosol] → p-hydroxyphenylpropionic acid [periplasm] | several | - | - | -
p-hydroxyphenylpropionic acid diffusion extracellular to periplasm | p-hydroxyphenylpropionic acid [extracellular space] ⇌ p-hydroxyphenylpropionic acid [periplasm] | several | - | - | -
Phenacetin Glucuronide diffusion extracellular to periplasm | Phenacetin Glucuronide [extracellular space] ⇌ Phenacetin Glucuronide [periplasm] | several | - | - | -
Glucuronate transport in via proton symport Phenacetin Glucuronide, periplasmatic | H+ [periplasm] + Phenacetin Glucuronide [periplasm] → H+ [cytosol] + Phenacetin Glucuronide [cytosol] | several | - | - | -
Pimelate diffusion extracellular to periplasm | Pimelate [extracellular space] ⇌ Pimelate [periplasm] | several | - | - | -
pimelate transport via diffusion, reversible, periplasmatic | Pimelate [periplasm] ⇌ Pimelate [cytosol] | several | - | - | -
phosphate transport via ABC system, periplasmatic | ATP [cytosol] + H2O [cytosol] + phosphate [periplasm] → ADP [cytosol] + H+ [cytosol] + 2 phosphate [cytosol] | several | - | - | -
PIt6b irreversible, periplasmatic | H+ [periplasm] + phosphate [periplasm] → H+ [cytosol] + phosphate [cytosol] | several | - | - | -
PIt7ir, periplasmatic | 3 Sodium [periplasm] + phosphate [periplasm] → 3 Sodium [cytosol] + phosphate [cytosol] | several | - | - | -
hydrogenphosphate diffusion extracellular to periplasm | phosphate [extracellular space] ⇌ phosphate [periplasm] | several | - | - | -
(R)-Pantothenate diffusion extracellular to periplasm | (R)-Pantothenate [extracellular space] ⇌ (R)-Pantothenate [periplasm] | several | - | - | -
Pantothenate sodium symporter, periplasmatic | Sodium [periplasm] + (R)-Pantothenate [periplasm] → Sodium [cytosol] + (R)-Pantothenate [cytosol] | several | - | - | -
Propionate transport via proton symport reversible, periplasmatic | H+ [cytosol] + Propionate [cytosol] ⇌ H+ [periplasm] + Propionate [periplasm] | several | - | - | -
propionate diffusion extracellular to periplasm | Propionate [extracellular space] ⇌ Propionate [periplasm] | several | - | - | -
Diphosphate export via proton symport, periplasmatic | H+ [cytosol] + Diphosphate [cytosol] → H+ [periplasm] + Diphosphate [periplasm] | several | - | - | -
Diphosphate diffusion extracellular to periplasm | Diphosphate [extracellular space] ⇌ Diphosphate [periplasm] | several | - | - | -
Phenylpropanoate diffusion extracellular to periplasm | Phenylpropanoate [extracellular space] ⇌ Phenylpropanoate [periplasm] | several | - | - | -
3-phenylpropionate transport via proton symport, reversible, periplasmatic | H+ [periplasm] + Phenylpropanoate [periplasm] ⇌ H+ [cytosol] + Phenylpropanoate [cytosol] | several | - | - | -
Probenecid Acyl Beta-D-Glucuronide diffusion extracellular to periplasm | Probenecid Acyl Beta-D-Glucuronide [extracellular space] ⇌ Probenecid Acyl Beta-D-Glucuronide [periplasm] | several | - | - | -
Glucuronate transport in via proton symport Probenecid Acyl Beta-D-Glucuronide, periplasmatic | H+ [periplasm] + Probenecid Acyl Beta-D-Glucuronide [periplasm] → H+ [cytosol] + Probenecid Acyl Beta-D-Glucuronide [cytosol] | several | - | - | -
beta-glucuronidase reaction product export Probenecid, periplasmatic | Probenecid [cytosol] → Probenecid [periplasm] | several | - | - | -
Probenecid diffusion extracellular to periplasm | Probenecid [extracellular space] ⇌ Probenecid [periplasm] | several | - | - | -
Prontosil Glucuronide diffusion extracellular to periplasm | Prontosil Glucuronide [extracellular space] ⇌ Prontosil Glucuronide [periplasm] | several | - | - | -
Glucuronate transport in via proton symport Prontosil Glucuronide, periplasmatic | H+ [periplasm] + Prontosil Glucuronide [periplasm] → H+ [cytosol] + Prontosil Glucuronide [cytosol] | several | - | - | -
beta-glucuronidase reaction product export Prontosil, periplasmatic | Prontosil [cytosol] → Prontosil [periplasm] | several | - | - | -
Prontosil diffusion extracellular to periplasm | Prontosil [extracellular space] ⇌ Prontosil [periplasm] | several | - | - | -
Propranolol Glucuronide diffusion extracellular to periplasm | Propranolol Glucuronide [extracellular space] ⇌ Propranolol Glucuronide [periplasm] | several | - | - | -
Glucuronate transport in via proton symport Propranolol Glucuronide, periplasmatic | H+ [periplasm] + Propranolol Glucuronide [periplasm] → H+ [cytosol] + Propranolol Glucuronide [cytosol] | several | - | - | -
beta-glucuronidase reaction product export Propranolol, periplasmatic | Propranolol [cytosol] → Propranolol [periplasm] | several | - | - | -
Propranolol diffusion extracellular to periplasm | Propranolol [extracellular space] ⇌ Propranolol [periplasm] | several | - | - | -
L-proline diffusion extracellular to periplasm | L-proline [extracellular space] ⇌ L-proline [periplasm] | several | - | - | -
Transport of Proline via Pat4, periplasmatic | L-proline [periplasm] ⇌ L-proline [cytosol] | several | - | - | -
L-proline transport via ABC system, periplasmatic | ATP [cytosol] + H2O [cytosol] + L-proline [periplasm] → ADP [cytosol] + H+ [cytosol] + phosphate [cytosol] + L-proline [cytosol] | several | - | - | -
L proline transport in via proton symport, periplasmatic | H+ [periplasm] + L-proline [periplasm] → H+ [cytosol] + L-proline [cytosol] | several | - | - | -
Na+/Proline-L Symporter, periplasmatic | Sodium [periplasm] + L-proline [periplasm] → Sodium [cytosol] + L-proline [cytosol] | several | - | - | -
Paroxetine Mii Glucuronide diffusion extracellular to periplasm | Paroxetine Mii Glucuronide [extracellular space] ⇌ Paroxetine Mii Glucuronide [periplasm] | several | - | - | -
Glucuronate transport in via proton symport Paroxetine Mii Glucuronide, periplasmatic | H+ [periplasm] + Paroxetine Mii Glucuronide [periplasm] → H+ [cytosol] + Paroxetine Mii Glucuronide [cytosol] | several | - | - | -
beta-glucuronidase reaction product export Paroxetine Mii, periplasmatic | Paroxetine Mii [cytosol] → Paroxetine Mii [periplasm] | several | - | - | -
Paroxetine Mii diffusion extracellular to periplasm | Paroxetine Mii [extracellular space] ⇌ Paroxetine Mii [periplasm] | several | - | - | -
Paroxetine Mi Glucuronide diffusion extracellular to periplasm | Paroxetine Mi Glucuronide [extracellular space] ⇌ Paroxetine Mi Glucuronide [periplasm] | several | - | - | -
Glucuronate transport in via proton symport Paroxetine Mi Glucuronide, periplasmatic | H+ [periplasm] + Paroxetine Mi Glucuronide [periplasm] → H+ [cytosol] + Paroxetine Mi Glucuronide [cytosol] | several | - | - | -
beta-glucuronidase reaction product export Paroxetine Mi, periplasmatic | Paroxetine Mi [cytosol] → Paroxetine Mi [periplasm] | several | - | - | -
Paroxetine Mi diffusion extracellular to periplasm | Paroxetine Mi [extracellular space] ⇌ Paroxetine Mi [periplasm] | several | - | - | -
Putrescine diffusion extracellular to periplasm | Putrescine [extracellular space] ⇌ Putrescine [periplasm] | several | - | - | -
Putrescine-ABC transport, periplasmatic | ATP [cytosol] + H2O [cytosol] + Putrescine [periplasm] → ADP [cytosol] + H+ [cytosol] + phosphate [cytosol] + Putrescine [cytosol] | several | 3.6.3.31 | - | -
putrescine excretion (cytosol to extracellular), periplasmatic | Putrescine [cytosol] → Putrescine [periplasm] | several | - | - | -
pitavastatin-glucuronide diffusion extracellular to periplasm | pitavastatin-glucuronide [extracellular space] ⇌ pitavastatin-glucuronide [periplasm] | several | - | - | -
Glucuronate transport in via proton symport pitavastatin-glucuronide, periplasmatic | H+ [periplasm] + pitavastatin-glucuronide [periplasm] → H+ [cytosol] + pitavastatin-glucuronide [cytosol] | several | - | - | -
beta-glucuronidase reaction product export pitavastatin, periplasmatic | pitavastatin [cytosol] → pitavastatin [periplasm] | several | - | - | -
pitavastatin diffusion extracellular to periplasm | pitavastatin [extracellular space] ⇌ pitavastatin [periplasm] | several | - | - | -
pravastatin glucuronide diffusion extracellular to periplasm | pravastatin glucuronide [extracellular space] ⇌ pravastatin glucuronide [periplasm] | several | - | - | -
Glucuronate transport in via proton symport pravastatin glucuronide, periplasmatic | H+ [periplasm] + pravastatin glucuronide [periplasm] → H+ [cytosol] + pravastatin glucuronide [cytosol] | several | - | - | -
beta-glucuronidase reaction product export pravastatin, periplasmatic | pravastatin [cytosol] → pravastatin [periplasm] | several | - | - | -
pravastatin diffusion extracellular to periplasm | pravastatin [extracellular space] ⇌ pravastatin [periplasm] | several | - | - | -
Pyridoxamine diffusion extracellular to periplasm | Pyridoxamine [extracellular space] ⇌ Pyridoxamine [periplasm] | several | - | - | -
Pyridoxamine transport via ECF transporter, periplasmatic | ATP [cytosol] + H2O [cytosol] + Pyridoxamine [periplasm] → ADP [cytosol] + H+ [cytosol] + phosphate [cytosol] + Pyridoxamine [cytosol] | several | - | - | -
Pyridoxine diffusion extracellular to periplasm | Pyridoxine [extracellular space] ⇌ Pyridoxine [periplasm] | several | - | - | -
Pyridoxine transport via ECF transporter, periplasmatic | ATP [cytosol] + H2O [cytosol] + Pyridoxine [periplasm] → ADP [cytosol] + H+ [cytosol] + phosphate [cytosol] + Pyridoxine [cytosol] | several | - | - | -
Pyridoxal diffusion extracellular to periplasm | Pyridoxal [extracellular space] ⇌ Pyridoxal [periplasm] | several | - | - | -
Pyridoxal transport via ECF transporter, periplasmatic | ATP [cytosol] + H2O [cytosol] + Pyridoxal [periplasm] → ADP [cytosol] + H+ [cytosol] + phosphate [cytosol] + Pyridoxal [cytosol] | several | - | - | -
Ubiquinone-8 diffusion extracellular to periplasm | Ubiquinone-8 [extracellular space] ⇌ Ubiquinone-8 [periplasm] | several | - | - | -
Lactam N-Glucuronide Of R406 diffusion extracellular to periplasm | Lactam N-Glucuronide Of R406 [extracellular space] ⇌ Lactam N-Glucuronide Of R406 [periplasm] | several | - | - | -
Glucuronate transport in via proton symport Lactam N-Glucuronide Of R406, periplasmatic | H+ [periplasm] + Lactam N-Glucuronide Of R406 [periplasm] → H+ [cytosol] + Lactam N-Glucuronide Of R406 [cytosol] | several | - | - | -
beta-glucuronidase reaction product export R406, periplasmatic | R406 [cytosol] → R406 [periplasm] | several | - | - | -
R406 diffusion extracellular to periplasm | R406 [extracellular space] ⇌ R406 [periplasm] | several | - | - | -
Glucuronide R529 diffusion extracellular to periplasm | Glucuronide R529 [extracellular space] ⇌ Glucuronide R529 [periplasm] | several | - | - | -
Glucuronate transport in via proton symport Glucuronide R529, periplasmatic | H+ [periplasm] + Glucuronide R529 [periplasm] → H+ [cytosol] + Glucuronide R529 [cytosol] | several | - | - | -
beta-glucuronidase reaction product export R529, periplasmatic | R529 [cytosol] → R529 [periplasm] | several | - | - | -
R529 diffusion extracellular to periplasm | R529 [extracellular space] ⇌ R529 [periplasm] | several | - | - | -
R788 (Fostamatinib) diffusion extracellular to periplasm | R788 (Fostamatinib) [extracellular space] ⇌ R788 (Fostamatinib) [periplasm] | several | - | - | -
regorafenib-N-?î?Ö-glucuronide diffusion extracellular to periplasm | regorafenib-N-ß-glucuronide [extracellular space] ⇌ regorafenib-N-ß-glucuronide [periplasm] | several | - | - | -
Glucuronate transport in via proton symport regorafenib-glucuronide, periplasmatic | H+ [periplasm] + regorafenib-N-ß-glucuronide [periplasm] → H+ [cytosol] + regorafenib-N-ß-glucuronide [cytosol] | several | - | - | -
beta-glucuronidase reaction product export regorafenib, periplasmatic | Regorafenib [cytosol] → Regorafenib [periplasm] | several | - | - | -
Regorafenib diffusion extracellular to periplasm | Regorafenib [extracellular space] ⇌ Regorafenib [periplasm] | several | - | - | -
Repaglinide Acyl-Beta-D-Glucuronide diffusion extracellular to periplasm | Repaglinide Acyl-Beta-D-Glucuronide [extracellular space] ⇌ Repaglinide Acyl-Beta-D-Glucuronide [periplasm] | several | - | - | -
Glucuronate transport in via proton symport Repaglinide Acyl-Beta-D-Glucuronide, periplasmatic | H+ [periplasm] + Repaglinide Acyl-Beta-D-Glucuronide [periplasm] → H+ [cytosol] + Repaglinide Acyl-Beta-D-Glucuronide [cytosol] | several | - | - | -
beta-glucuronidase reaction product export Repaglinide, periplasmatic | Repaglinide [cytosol] → Repaglinide [periplasm] | several | - | - | -
Repaglinide diffusion extracellular to periplasm | Repaglinide [extracellular space] ⇌ Repaglinide [periplasm] | several | - | - | -
Riboflavin diffusion extracellular to periplasm | Riboflavin [extracellular space] ⇌ Riboflavin [periplasm] | several | - | - | -
riboflavin transport in via proton symport reversible, periplasmatic | H+ [periplasm] + Riboflavin [periplasm] ⇌ H+ [cytosol] + Riboflavin [cytosol] | several | - | - | -
D-ribose diffusion extracellular to periplasm | D-ribose [extracellular space] ⇌ D-ribose [periplasm] | several | - | - | -
D-ribose transport via ABC system, periplasmatic | ATP [cytosol] + H2O [cytosol] + D-ribose [periplasm] → ADP [cytosol] + H+ [cytosol] + phosphate [cytosol] + D-ribose [cytosol] | several | 3.6.3.17 | - | -
D-ribose transport out via ABC system, periplasmatic | ATP [cytosol] + H2O [cytosol] + D-ribose [cytosol] → ADP [cytosol] + H+ [cytosol] + phosphate [cytosol] + D-ribose [periplasm] | several | - | - | -
L-Rhamnose diffusion extracellular to periplasm | L-Rhamnose [extracellular space] ⇌ L-Rhamnose [periplasm] | several | - | - | -
L-rhamnose transport via proton symport, periplasmatic | H+ [periplasm] + L-Rhamnose [periplasm] ⇌ H+ [cytosol] + L-Rhamnose [cytosol] | several | - | - | -
SKF 104557 Carbamyl Glucuronide diffusion extracellular to periplasm | SKF 104557 Carbamyl Glucuronide [extracellular space] ⇌ SKF 104557 Carbamyl Glucuronide [periplasm] | several | - | - | -
Glucuronate transport in via proton symport SKF 104557 Carbamyl Glucuronide, periplasmatic | H+ [periplasm] + SKF 104557 Carbamyl Glucuronide [periplasm] → H+ [cytosol] + SKF 104557 Carbamyl Glucuronide [cytosol] | several | - | - | -
beta-glucuronidase reaction product export SKF 104557  (N-Despropyl Ropinirole), periplasmatic | SKF 104557 (N-Despropyl Ropinirole) [cytosol] → SKF 104557 (N-Despropyl Ropinirole) [periplasm] | several | - | - | -
SKF 104557  (N-Despropyl Ropinirole) diffusion extracellular to periplasm | SKF 104557 (N-Despropyl Ropinirole) [extracellular space] ⇌ SKF 104557 (N-Despropyl Ropinirole) [periplasm] | several | - | - | -
SKF 96990 Glucuronide diffusion extracellular to periplasm | SKF 96990 Glucuronide [extracellular space] ⇌ SKF 96990 Glucuronide [periplasm] | several | - | - | -
Glucuronate transport in via proton symport SKF 96990 Glucuronide, periplasmatic | H+ [periplasm] + SKF 96990 Glucuronide [periplasm] → H+ [cytosol] + SKF 96990 Glucuronide [cytosol] | several | - | - | -
beta-glucuronidase reaction product export SKF 96990, periplasmatic | SKF 96990 [cytosol] → SKF 96990 [periplasm] | several | - | - | -
SKF 96990 diffusion extracellular to periplasm | SKF 96990 [extracellular space] ⇌ SKF 96990 [periplasm] | several | - | - | -
SKF 89124 Glucuronide diffusion extracellular to periplasm | SKF 89124 Glucuronide [extracellular space] ⇌ SKF 89124 Glucuronide [periplasm] | several | - | - | -
Glucuronate transport in via proton symport SKF 89124 Glucuronide, periplasmatic | H+ [periplasm] + SKF 89124 Glucuronide [periplasm] → H+ [cytosol] + SKF 89124 Glucuronide [cytosol] | several | - | - | -
beta-glucuronidase reaction product export Hydroxy Ropinirole, periplasmatic | Hydroxy Ropinirole [cytosol] → Hydroxy Ropinirole [periplasm] | several | - | - | -
Hydroxy Ropinirole diffusion extracellular to periplasm | Hydroxy Ropinirole [extracellular space] ⇌ Hydroxy Ropinirole [periplasm] | several | - | - | -
rosuvastatin-glucuronide diffusion extracellular to periplasm | rosuvastatin-glucuronide [extracellular space] ⇌ rosuvastatin-glucuronide [periplasm] | several | - | - | -
Glucuronate transport in via proton symport rosuvastatin-glucuronide, periplasmatic | H+ [periplasm] + rosuvastatin-glucuronide [periplasm] → H+ [cytosol] + rosuvastatin-glucuronide [cytosol] | several | - | - | -
beta-glucuronidase reaction product export rosuvastatin, periplasmatic | rosuvastatin [cytosol] → rosuvastatin [periplasm] | several | - | - | -
rosuvastatin diffusion extracellular to periplasm | rosuvastatin [extracellular space] ⇌ rosuvastatin [periplasm] | several | - | - | -
R-6-Hydroxywarfarin Glucuronate diffusion extracellular to periplasm | R-6-Hydroxywarfarin Glucuronate [extracellular space] ⇌ R-6-Hydroxywarfarin Glucuronate [periplasm] | several | - | - | -
Glucuronate transport in via proton symport R-6-Hydroxywarfarin Glucuronate, periplasmatic | R-6-Hydroxywarfarin Glucuronate [periplasm] + H+ [periplasm] → R-6-Hydroxywarfarin Glucuronate [cytosol] + H+ [cytosol] | several | - | - | -
beta-glucuronidase reaction product export R-6-Hydroxywarfarin, periplasmatic | R-6-Hydroxywarfarin [cytosol] → R-6-Hydroxywarfarin [periplasm] | several | - | - | -
R-6-Hydroxywarfarin diffusion extracellular to periplasm | R-6-Hydroxywarfarin [extracellular space] ⇌ R-6-Hydroxywarfarin [periplasm] | several | - | - | -
R-7-Hydroxy Warfarin Glucuronate diffusion extracellular to periplasm | R-7-Hydroxy Warfarin Glucuronate [extracellular space] ⇌ R-7-Hydroxy Warfarin Glucuronate [periplasm] | several | - | - | -
Glucuronate transport in via proton symport R-7-Hydroxy Warfarin Glucuronate, periplasmatic | R-7-Hydroxy Warfarin Glucuronate [periplasm] + H+ [periplasm] → R-7-Hydroxy Warfarin Glucuronate [cytosol] + H+ [cytosol] | several | - | - | -
beta-glucuronidase reaction product export R-7-Hydroxywarfarin, periplasmatic | R-7-Hydroxywarfarin [cytosol] → R-7-Hydroxywarfarin [periplasm] | several | - | - | -
R-7-Hydroxywarfarin diffusion extracellular to periplasm | R-7-Hydroxywarfarin [extracellular space] ⇌ R-7-Hydroxywarfarin [periplasm] | several | - | - | -
R-8-Hydroxywarfarin Glucuronate diffusion extracellular to periplasm | R-8-Hydroxywarfarin Glucuronate [extracellular space] ⇌ R-8-Hydroxywarfarin Glucuronate [periplasm] | several | - | - | -
Glucuronate transport in via proton symport R-8-Hydroxywarfarin Glucuronate, periplasmatic | R-8-Hydroxywarfarin Glucuronate [periplasm] + H+ [periplasm] → R-8-Hydroxywarfarin Glucuronate [cytosol] + H+ [cytosol] | several | - | - | -
beta-glucuronidase reaction product export R-8-Hydroxywarfarin, periplasmatic | R-8-Hydroxywarfarin [cytosol] → R-8-Hydroxywarfarin [periplasm] | several | - | - | -
R-8-Hydroxywarfarin diffusion extracellular to periplasm | R-8-Hydroxywarfarin [extracellular space] ⇌ R-8-Hydroxywarfarin [periplasm] | several | - | - | -
Salicin diffusion extracellular to periplasm | Salicin [extracellular space] ⇌ Salicin [periplasm] | several | - | - | -
salicin transport via PEP:Pyr PTS, periplasmatic | Phosphoenolpyruvate [cytosol] + Salicin [periplasm] → Pyruvate [cytosol] + Salicin 6-phosphate [cytosol] | several | - | - | -
D-glucitol diffusion extracellular to periplasm | D-glucitol [extracellular space] ⇌ D-glucitol [periplasm] | several | - | - | -
D sorbitol transport via PEPPyr PTS, periplasmatic | Phosphoenolpyruvate [cytosol] + D-glucitol [periplasm] → Pyruvate [cytosol] + D-Sorbitol 6-phosphate [cytosol] | several | - | - | -
beta-glucuronidase reaction product export Sb-611855 (Intermediate Of M3), periplasmatic | Sb-611855 (Intermediate Of M3) [cytosol] → Sb-611855 (Intermediate Of M3) [periplasm] | several | - | - | -
Sb-611855 (Intermediate Of M3) diffusion extracellular to periplasm | Sb-611855 (Intermediate Of M3) [extracellular space] ⇌ Sb-611855 (Intermediate Of M3) [periplasm] | several | - | - | -
beta-glucuronidase reaction product export Sb_Y (Intermediate Of M4), periplasmatic | Sb_Y (Intermediate Of M4) [cytosol] → Sb_Y (Intermediate Of M4) [periplasm] | several | - | - | -